One subsystem of 38289.55 (emmamglass/PATHGENN), a genome-scale metabolic model of Corynebacterium jeikeium: 7 reactions and 20 genes.
The model file names no subsystems; reactions are grouped by the subsystem or pathway that their identifiers have in BiGG, VMH, KEGG or MetaCyc, so a group may be only a fragment of its pathway.
The model names genes by KEGG entries, such as cgm:cgp_1676. These are probably homologs, not this organism's own genes.

1. Triacylglycerol acylhydrolase, EC 3.1.1.3
   Triglyceride + H2O <-> 1,2-Diacyl-sn-glycerol + Fatty acid + H+  (cytosol)
   Genes: cgm:cgp_1676 or nno:NONO_c65830 or cgy:CGLY_03405 or mab:MAB_4351 or car:cauri_0072 or coa:DR71_744

2. Acyl-Coa:1,2-Diacyl-Sn-Glycerol O-Acyltransferase, EC 2.3.1.20
   CoA + Triglyceride <-> Acyl-CoA + 1,2-Diacyl-sn-glycerol  (cytosol)
   Genes: coa:DR71_970 or gor:KTR9_0207 or coa:DR71_966

3. Diacylglycerol Acylhydrolase, EC 3.1.1.3, 3.1.1.79
   1,2-Diacyl-sn-glycerol + H2O <-> Carboxylic acid + Glyceride + H+  (cytosol)
   Genes: cgm:cgp_1676 or nno:NONO_c65830 or cgy:CGLY_03405 or mab:MAB_4351 or car:cauri_0072 or coa:DR71_744

4. Monoacylglycerol Acylhydrolase, EC 3.1.1.23, 3.1.1.79
   H2O + Glyceride <-> Carboxylic acid + H+ + Glycerol  (cytosol)
   Genes: moi:MOVS_10285 or rfa:A3L23_01599 or dat:HRM2_06410 or req:REQ_42200

5. ATP:glycerol 3-phosphotransferase, EC 2.7.1.30
   ATP + Glycerol <-> ADP + H+ + Glycerol-3-phosphate  (cytosol)
   Genes: coa:DR71_979

6. Sn-Glycerol-3-Phosphate Phosphohydrolase, EC 3.1.3.21
   Glycerol-3-phosphate + H2O -> Glycerol + Phosphate  (cytosol)
   Genes: vpn:A21D_00453 or gta:BCM27_14350 or coa:DR71_147

7. ATP:1,2-diacylglycerol 3-phosphotransferase, EC 2.7.1.107
   ATP + 1,2-Diacyl-sn-glycerol <-> 1,2-diacyl-sn-glycerol 3-phosphate + ADP + H+  (cytosol)
   Genes: bcn:Bcen_1660 or coa:DR71_436 or azz:DEW08_09995

Subsystem: Glycerolipid metabolism